A KEGG organism pathway
Organism: Shewanella sp. WE21 (Prokaryotes > Bacteria > other Gammaproteobacteria > Shewanella)
Projected from a reference pathway through KEGG orthologs, so not all of it need apply to this organism.

Reaction sequence 1
Step 1: Acetyl-CoA <=> Acetyl phosphate. Acetyl-CoA + Orthophosphate <=> CoA + Acetyl phosphate (R00230, EC 2.3.1.8). Catalysed by phosphate acetyltransferase: CKQ84_16885.
Step 2: Acetyl phosphate <=> Acetate. ATP + Acetate <=> ADP + Acetyl phosphate (R00315, EC 2.7.2.1). Catalysed by acetate kinase: CKQ84_16890.

Further reactions
* L-Glutamate => 2-Oxoglutarate. L-Glutamate + NAD+ + H2O <=> 2-Oxoglutarate + Ammonia + NADH + H+ (R00243, EC 1.4.1.2). Catalysed by glutamate dehydrogenase: CKQ84_21055.
* Taurine => 5-L-Glutamyl-taurine. (5-L-Glutamyl)-peptide + Taurine <=> Peptide + 5-L-Glutamyl-taurine (R01687, EC 2.3.2.2). Catalysed by gamma-glutamyltranspeptidase / glutathione hydrolase: ggt (CKQ84_04145), ggt (CKQ84_17200).
* L-Alanine <=> Pyruvate. L-Alanine + NAD+ + H2O <=> Pyruvate + Ammonia + NADH + H+ (R00396, EC 1.4.1.1). Catalysed by alanine dehydrogenase: ald (CKQ84_19920).

This pathway is Taurine and hypotaurine metabolism - Shewanella sp. WE21.
KEGG pathway shew00430
Class: Metabolism > Metabolism of other amino acids

Modules complete in this genome
* Phosphate acetyltransferase-acetate kinase pathway, acetyl-CoA => acetate (M00579)
